Secondary Metabolites: Histidine Biosynthesis (SMP0454349)

Organism: Wolinella succinogenes DSM 1740
Category: Metabolite Pathway / Metabolic
Propagated by homology from SMP0001000

Description
Histidine biosynthesis starts with a product of PRPP biosynthesis pathway, phosphoribosyl pyrophosphate which interacts with a hydrogen ion through an ATP phosphoribosyltransferase resulting in an pyrophosphate and a phosphoribosyl-ATP. The phosphoribosyl-ATP interacts with water through a phosphoribosyl-AMP cyclohydrolase / phosphoribosyl-ATP pyrophosphatase resulting in the release of pyrophosphate, hydrogen ion and a phosphoribosyl-AMP. The same enzyme proceeds to interact with phosphoribosyl-AMP and water resulting in a 1-(5'-Phosphoribosyl)-5-amino-4-imidazolecarboxamide. The product is then isomerized by a N-(5'-phospho-L-ribosyl-formimino)-5-amino-1-(5'-phosphoribosyl)-4-imidazolecarboxamide isomerase resulting in a PhosphoribosylformiminoAICAR-phosphate, which reacts with L-glutamine through an imidazole glycerol phosphate synthase resulting in a L-glutamic acid, hydrogen ion, 5-aminoimidazole-4-carboxamide and a D-erythro-imidazole-glycerol-phosphate. D-erythro-imidazole-glycerol-phosphate reacts with a imidazoleglycerol-phosphate dehydratase / histidinol-phosphatase, dehydrating the compound and resulting in a imidazole acetol-phosphate. Next, imidazole acetol-phosphate reacts with L-glutamic acid through a histidinol-phosphate aminotransferase, releasing oxoglutaric acid and L-histidinol-phosphate. The latter compound interacts with water and a imidazoleglycerol-phosphate dehydratase / histidinol-phosphatase resulting in L-histidinol and phosphate. L-histidinol interacts with a NAD-driven histidinol dehydrogenase resulting in a Histidinal. Histidinal in turn reacts with water in a NAD driven histidinal dehydrogenase resulting in L-Histidine. L-Histidine then represses ATP phosphoribosyltransferase, regulation its own biosynthesis.